One subsystem of KBase model GCF_001421015.1, a genome-scale metabolic model of Paenibacillus bovis: 22 reactions and 31 genes.
The model file names no subsystems; reactions are grouped by the subsystem or pathway that their identifiers have in BiGG, VMH, KEGG or MetaCyc, so a group may be only a fragment of its pathway.

reaction | equation | compartment | EC | gene rule | PMID
ATP:L-aspartate 4-phosphotransferase | ATP + L-Aspartate ⇌ ADP + 4-Phospho-L-aspartate | cytosol | 2.7.2.4 | AR543_RS11495 and AR543_RS16970 | -
L-Aspartate-4-semialdehyde:NADP+ oxidoreductase (phosphorylating) | NADPH + H+ + 4-Phospho-L-aspartate → NADP + Phosphate + L-Aspartate4-semialdehyde | cytosol | 1.2.1.11 | AR543_RS11490 | -
L-Homoserine:NAD+ oxidoreductase | NAD + L-Homoserine ⇌ NADH + H+ + L-Aspartate4-semialdehyde | cytosol | 1.1.1.3 | AR543_RS19870 | -
L-Homoserine:NADP+ oxidoreductase | NADP + L-Homoserine ⇌ NADPH + H+ + L-Aspartate4-semialdehyde | cytosol | 1.1.1.3 | AR543_RS19870 | -
ATP:(R)-glycerate 3-phosphotransferase | ATP + Glycerate ⇌ ADP + H+ + 3-Phosphoglycerate | cytosol | 2.7.1.31 | AR543_RS07110 and AR543_RS02255 | -
3-Phospho-D-glycerate:NAD+ 2-oxidoreductase | NAD + 3-Phosphoglycerate ⇌ NADH + H+ + 3-Phosphonooxypyruvate | cytosol | 1.1.1.95 | AR543_RS16635 and AR543_RS18310 and AR543_RS08210 | -
3-Phosphoserine:2-oxoglutarate aminotransferase | 2-Oxoglutarate + phosphoserine ⇌ L-Glutamate + 3-Phosphonooxypyruvate | cytosol | 2.6.1.52 | AR543_RS09425 | -
ATP:L-homoserine O-phosphotransferase | ATP + L-Homoserine ⇌ ADP + H+ + O-Phospho-L-homoserine | cytosol | 2.7.1.39 | AR543_RS19865 and AR543_RS10880 and AR543_RS18715 | -
O-phospho-L-homoserine phosphate-lyase (adding water;L-threonine-forming) | H2O + O-Phospho-L-homoserine → Phosphate + L-Threonine | cytosol | 4.2.3.1, 4.2.99.2 | AR543_RS12985 and AR543_RS19100 | -
L-threonine ammonia-lyase (2-oxobutanoate-forming) | L-Threonine → NH3 + 2-Oxobutyrate | cytosol | 4.3.1.19 | AR543_RS06045 | -
L-Threonine:NAD+ oxidoreductase | NAD + L-Threonine ⇌ NADH + H+ + L-2-Amino-acetoacetate | cytosol | 1.1.1.103 | AR543_RS14110 | -
Acetyl-CoA:glycine C-acetyltransferase | Acetyl-CoA + Glycine ⇌ CoA + L-2-Amino-acetoacetate | cytosol | 2.3.1.29 | AR543_RS14115 | -
L-threonine acetaldehyde-lyase (glycine-forming) | L-Threonine ⇌ Glycine + Acetaldehyde | cytosol | 4.1.2.5 | AR543_RS13760 | -
5,10-Methylenetetrahydrofolate:glycine hydroxymethyltransferase | H2O + Glycine + 5-10-Methylenetetrahydrofolate ⇌ L-Serine + Tetrahydrofolate | cytosol | 2.1.2.1 | AR543_RS22695 | -
L-serine ammonia-lyase | L-Serine → NH3 + Pyruvate | cytosol | 4.2.1.13, 4.3.1.17, 4.3.1.19 | AR543_RS18430 and AR543_RS18435 | -
L-Serine:pyruvate aminotransferase | Pyruvate + L-Serine ⇌ L-Alanine + Hydroxypyruvate | cytosol | 2.6.1.51 | AR543_RS10840 | -
L-serine hydro-lyase [adding 1-C-(indol-3-yl)glycerol 3-phosphate; L-tryptophan and glyceraldehyde-3-phosphate-forming] | L-Serine + Indoleglycerol phosphate → H2O + L-Tryptophan + Glyceraldehyde3-phosphate | cytosol | 4.2.1.20 | AR543_RS16470 and AR543_RS16465 | -
S-aminomethyldihydrolipoylprotein:(6S)-tetrahydrofolate aminomethyltransferase (ammonia-forming) | Tetrahydrofolate + S-Aminomethyldihydrolipoylprotein → NH3 + 5-10-Methylenetetrahydrofolate + Dihydrolipolprotein | cytosol | 2.1.2.10 | AR543_RS19395 and AR543_RS19400 | -
dihydrolipoylprotein:NAD+ oxidoreductase | NAD + Dihydrolipolprotein ⇌ NADH + H+ + Lipoylprotein | cytosol | 1.8.1.4 | AR543_RS19395 or (AR543_RS19395 and AR543_RS19405 and AR543_RS19410) | -
glycine:lipoylprotein oxidoreductase (decarboxylating and acceptor-aminomethylating) | Glycine + H+ + Lipoylprotein → CO2 + S-Aminomethyldihydrolipoylprotein | cytosol | 1.4.4.2 | AR543_RS19410 or AR543_RS19405 | -
glycine:oxygen oxidoreductase (deaminating) | H2O + O2 + Glycine → NH3 + H2O2 + Glyoxalate | cytosol | 1.4.3.19, 1.4.3.2, 1.4.3.3 | AR543_RS15185 | -
L-cystathionine cysteine-lyase (deaminating; 2-oxobutanoate-forming) | H2O + Cystathionine → NH3 + L-Cysteine + 2-Oxobutyrate | cytosol | 4.4.1.1 | AR543_RS13255 | -

Subsystem: Glycine, serine and threonine metabolism